Oxidative Phosphorylation in Haemophilus influenzae Rd KW20
Subsystem of EMBL GEMs Haemophilus influenzae Rd KW20, a genome-scale metabolic model of Haemophilus influenzae Rd KW20. It holds 29 reactions and 21 genes.
The model file names no subsystems; reactions are grouped by the subsystem or pathway that their identifiers have in BiGG, VMH, KEGG or MetaCyc, so a group may be only a fragment of its pathway.

reaction | equation | compartment | EC | gene rule | PMID
CYTBD: Cytochrome oxidase bd (ubiquinol-8: 2 protons) | 2 H+ [cytosol] + 0.5 O2 [cytosol] + Ubiquinol-8 [cytosol] → H2O [cytosol] + Ubiquinone-8 [cytosol] + 2 H+ [extracellular space] | several | - | NP_439231.1 and NP_439232.1 | -
CYTBDpp: Cytochrome oxidase bd (ubiquinol-8: 2 protons) (periplasm) | 2 H+ [cytosol] + 0.5 O2 [cytosol] + Ubiquinol-8 [cytosol] → H2O [cytosol] + Ubiquinone-8 [cytosol] + 2 H+ [periplasm] | several | - | NP_439231.1 and NP_439232.1 | -
FRD7: Fumarate reductase | Fumarate + Ubiquinol-8 → Ubiquinone-8 + Succinate | cytosol | - | NP_438992.1 and NP_438993.2 and NP_438994.1 and NP_438995.1 | -
G3PD5: Glycerol-3-phosphate dehydrogenase (ubiquinone-8) | Glycerol 3-phosphate + Ubiquinone-8 → Dihydroxyacetone phosphate + Ubiquinol-8 | cytosol | - | (NP_438843.1 and NP_438844.1) or (NP_438843.1 and NP_438844.1 and NP_438845.1) | -
LDH_D2: D-lactate dehydrogenase | D-Lactate + Ubiquinone-8 → Pyruvate + Ubiquinol-8 | cytosol | - | NP_439791.1 | -
L_LACD2: L-Lactate dehydrogenase (ubiquinone) | L-Lactate + Ubiquinone-8 → Pyruvate + Ubiquinol-8 | cytosol | 1.1.2.3 | NP_439882.1 | -
NADH5: NADH dehydrogenase (ubiquinone-8 ) | H+ + Nicotinamide adenine dinucleotide - reduced + Ubiquinone-8 → Nicotinamide adenine dinucleotide + Ubiquinol-8 | cytosol | - | NP_438906.1 | -
NADPHQR2: NADPH Quinone Reductase (Ubiquinone-8) | H+ + Nicotinamide adenine dinucleotide phosphate - reduced + Ubiquinone-8 → Nicotinamide adenine dinucleotide phosphate + Ubiquinol-8 | cytosol | - | NP_438808.2 | -
NADTRHD: NAD transhydrogenase | Nicotinamide adenine dinucleotide + Nicotinamide adenine dinucleotide phosphate - reduced → Nicotinamide adenine dinucleotide - reduced + Nicotinamide adenine dinucleotide phosphate | cytosol | 1.6.1.3 | (NP_439320.1 and NP_439514.1) or (NP_439513.1 and NP_439514.1) | -
TETDHpp3: Tetrathionate Dehydrogenase ubiquinone 8  periplasm | Ubiquinol-8 [cytosol] + Tetrathionate [periplasm] → Ubiquinone-8 [cytosol] + 2 H+ [periplasm] + 2 Thiosulfate [periplasm] | several | - | - | -
THD2: NAD(P) transhydrogenase | Nicotinamide adenine dinucleotide - reduced [cytosol] + Nicotinamide adenine dinucleotide phosphate [cytosol] + 2 H+ [extracellular space] → 2 H+ [cytosol] + Nicotinamide adenine dinucleotide [cytosol] + Nicotinamide adenine dinucleotide phosphate - reduced [cytosol] | several | 1.6.1.1 | NP_439513.1 and NP_439514.1 | -
THD2pp: NAD(P) transhydrogenase (periplasm) | Nicotinamide adenine dinucleotide - reduced [cytosol] + Nicotinamide adenine dinucleotide phosphate [cytosol] + 2 H+ [periplasm] → 2 H+ [cytosol] + Nicotinamide adenine dinucleotide [cytosol] + Nicotinamide adenine dinucleotide phosphate - reduced [cytosol] | several | 1.6.1.1 | (NP_439320.1 and NP_439514.1) or (NP_439513.1 and NP_439514.1) | -
TRDR: Thioredoxin reductase (NADPH) | H+ + Nicotinamide adenine dinucleotide phosphate - reduced + Oxidized thioredoxin → Nicotinamide adenine dinucleotide phosphate + Reduced thioredoxin | cytosol | 1.8.1.9 | NP_439316.1 or NP_439317.2 or (NP_438257.1 and NP_439316.1) or (NP_439316.1 and NP_439317.2) | -
CYTBD2pp: Cytochrome oxidase bd (menaquinol-8: 2 protons) (periplasm) | 2 H+ [cytosol] + Menaquinol 8 [cytosol] + 0.5 O2 [cytosol] → H2O [cytosol] + Menaquinone 8 [cytosol] + 2 H+ [periplasm] | several | - | NP_439231.1 and NP_439232.1 | -
G3PD6: Glycerol-3-phosphate dehydrogenase (menaquinone-8) | Glycerol 3-phosphate + Menaquinone 8 → Dihydroxyacetone phosphate + Menaquinol 8 | cytosol | - | (NP_438843.1 and NP_438844.1) or (NP_438843.1 and NP_438844.1 and NP_438845.1) | -
DMSOR1e: Dimethyl sulfoxide reductase (Menaquinol 8) | Menaquinol 8 [cytosol] + Dimethyl sulfoxide [extracellular space] → Menaquinone 8 [cytosol] + Dimethyl sulfide [extracellular space] + H2O [extracellular space] | several | - | NP_438803.1 and NP_438804.2 | -
L_LACD3: L-Lactate dehydrogenase (menaquinone) | L-Lactate + Menaquinone 8 → Menaquinol 8 + Pyruvate | cytosol | 1.1.2.3 | NP_439882.1 | -
DMSOR1pp: Dimethyl sulfoxide reductase (Menaquinol 8) (periplasm) | Menaquinol 8 [cytosol] + Dimethyl sulfoxide [periplasm] → Menaquinone 8 [cytosol] + Dimethyl sulfide [periplasm] + H2O [periplasm] | several | - | NP_438803.1 and NP_438804.2 | -
NADH10: NADH dehydrogenase (menaquinone-8 & 0 protons) | H+ + Menaquinone 8 + Nicotinamide adenine dinucleotide - reduced → Menaquinol 8 + Nicotinamide adenine dinucleotide | cytosol | - | NP_438906.1 | -
TMAOR1e: Trimethylamine N-oxide reductase (menaquinol 8) | Menaquinol 8 [cytosol] + H+ [extracellular space] + Trimethylamine N-oxide [extracellular space] → Menaquinone 8 [cytosol] + H2O [extracellular space] + Trimethylamine [extracellular space] | several | - | NP_438803.1 and NP_438804.2 | -
NADPHQR3: NADPH Quinone Reductase (Menaquinone-8) | H+ + Menaquinone 8 + Nicotinamide adenine dinucleotide phosphate - reduced → Menaquinol 8 + Nicotinamide adenine dinucleotide phosphate | cytosol | - | NP_438808.2 | -
TMAOR1pp: Trimethylamine N-oxide reductase (menaquinol 8) (periplasm) | Menaquinol 8 [cytosol] + H+ [periplasm] + Trimethylamine N-oxide [periplasm] → Menaquinone 8 [cytosol] + H2O [periplasm] + Trimethylamine [periplasm] | several | - | NP_438803.1 and NP_438804.2 | -
DMSOR2e: Dimethyl sulfoxide reductase (Demethylmenaquinol 8) | 2-Demethylmenaquinol 8 [cytosol] + Dimethyl sulfoxide [extracellular space] → 2-Demethylmenaquinone 8 [cytosol] + Dimethyl sulfide [extracellular space] + H2O [extracellular space] | several | - | NP_438803.1 and NP_438804.2 | -
G3PD7: Glycerol-3-phosphate dehydrogenase (demethylmenaquinone-8) | 2-Demethylmenaquinone 8 + Glycerol 3-phosphate → 2-Demethylmenaquinol 8 + Dihydroxyacetone phosphate | cytosol | 1.1.99.5 | (NP_438843.1 and NP_438844.1) or (NP_438843.1 and NP_438844.1 and NP_438845.1) | -
DMSOR2pp: Dimethyl sulfoxide reductase (Demethylmenaquinol 8) (periplasm) | 2-Demethylmenaquinol 8 [cytosol] + Dimethyl sulfoxide [periplasm] → 2-Demethylmenaquinone 8 [cytosol] + Dimethyl sulfide [periplasm] + H2O [periplasm] | several | - | NP_438803.1 and NP_438804.2 | -
NADH9: NADH dehydrogenase (demethylmenaquinone-8 & 0 protons) | 2-Demethylmenaquinone 8 + H+ + Nicotinamide adenine dinucleotide - reduced → 2-Demethylmenaquinol 8 + Nicotinamide adenine dinucleotide | cytosol | - | NP_438906.1 | -
TMAOR2e: Trimethylamine N-oxide reductase (demethylmenaquinol 8) | 2-Demethylmenaquinol 8 [cytosol] + H+ [extracellular space] + Trimethylamine N-oxide [extracellular space] → 2-Demethylmenaquinone 8 [cytosol] + H2O [extracellular space] + Trimethylamine [extracellular space] | several | - | NP_438803.1 and NP_438804.2 | -
NADPHQR4: NADPH Quinone Reductase (2-Demethylmenaquinone-8) | 2-Demethylmenaquinone 8 + H+ + Nicotinamide adenine dinucleotide phosphate - reduced → 2-Demethylmenaquinol 8 + Nicotinamide adenine dinucleotide phosphate | cytosol | - | NP_438808.2 | -
TMAOR2pp: Trimethylamine N-oxide reductase (demethylmenaquinol 8) (periplasm) | 2-Demethylmenaquinol 8 [cytosol] + H+ [periplasm] + Trimethylamine N-oxide [periplasm] → 2-Demethylmenaquinone 8 [cytosol] + H2O [periplasm] + Trimethylamine [periplasm] | several | - | NP_438803.1 and NP_438804.2 | -